One subsystem of AGORA2 Streptococcus agalactiae CCUG 91, a genome-scale metabolic model of Streptococcus agalactiae CCUG 91, version 2.01: 11 reactions and 12 genes.

reaction | equation | compartment | EC | gene rule | PMID
adenylsuccinate lyase | N6-(1,2-Dicarboxyethyl)-AMP <=> AMP + Fumarate | cytosol | 4.3.2.2 | (WP_000572887.1 or SAG0049_RS113720) or (SAG0049_RS113720 or WP_000572887.1) | -
adenylosuccinate lyase | (S)-2-[5-Amino-1-(5-phospho-D-ribosyl)imidazole-4-carboxamido]succinate <=> 5-Amino-1-(5-Phospho-D-ribosyl)imidazole-4-carboxamide + Fumarate | cytosol | 4.3.2.2 | (SAG0049_RS113720 or WP_000572887.1) or (SAG0049_RS113720 or WP_000572887.1) | -
Phosphoribosylaminoimidazolecarboxamide Formyltransferase | 10-Formyltetrahydrofolate + 5-Amino-1-(5-Phospho-D-ribosyl)imidazole-4-carboxamide <=> 5-Formamido-1-(5-phospho-D-ribosyl)imidazole-4-carboxamide + 5,6,7,8-Tetrahydrofolate | cytosol | 2.1.2.3 | 1105252.3.1707_12.peg | -
IMP Cyclohydrolase | H2O + IMP <=> 5-Formamido-1-(5-phospho-D-ribosyl)imidazole-4-carboxamide | cytosol | 2.1.2.3, 3.5.4.10 | 1105252.3.1707_12.peg | -
Glutamine Phosphoribosyldiphosphate Amidotransferase | L-glutamine + H2O + 5-Phospho-alpha-D-ribose 1-diphosphate => L-glutamate + Diphosphate + 5-Phospho-beta-D-ribosylamine | cytosol | 2.4.2.14 | 1105252.3.1711.peg or 1105252.3.1712.peg | -
phosphoribosylglycinamide synthetase | ATP + Glycine + 5-Phospho-beta-D-ribosylamine => ADP + N1-(5-Phospho-D-ribosyl)glycinamide + H+ + phosphate | cytosol | 6.3.4.13 | 1105252.3.1694.peg | -
phosphoribosylglycinamide formyltransferase, irreversible | 10-Formyltetrahydrofolate + N1-(5-Phospho-D-ribosyl)glycinamide => N2-Formyl-N1-(5-phospho-D-ribosyl)glycinamide + H+ + 5,6,7,8-Tetrahydrofolate | cytosol | 2.1.2.2 | 1105252.3.1709_3.peg | -
Phosphoribosylformylglycinamidine Synthase | ATP + N2-Formyl-N1-(5-phospho-D-ribosyl)glycinamide + L-glutamine + H2O => ADP + 2-(Formamido)-N1-(5-phospho-D-ribosyl)acetamidine + L-glutamate + H+ + phosphate | cytosol | 6.3.5.3 | 1105252.3.1713_5_6.peg or 1105252.3.1713_5_6.peg | -
phosphoribosylaminoimidazole synthase | ATP + 2-(Formamido)-N1-(5-phospho-D-ribosyl)acetamidine => ADP + 5-amino-1-(5-phospho-D-ribosyl)imidazole + 2 H+ + phosphate | cytosol | 6.3.3.1 | 1105252.3.1710_8.peg | -
Phosphoribosylaminoimidazole carboxylase | 5-amino-1-(5-phospho-D-ribosyl)imidazole + ATP + Bicarbonate => 5-amino-1-(5-phospho-D-ribosyl)imidazole-4-carboxylate + ADP + H+ + phosphate | cytosol | 4.1.1.21 | 1105252.3.1692_9.peg or 1105252.3.1693_22.peg | -
phosphoribosylaminoimidazolesuccinocarboxamide synthase | 5-amino-1-(5-phospho-D-ribosyl)imidazole-4-carboxylate + L-aspartate + ATP => (S)-2-[5-Amino-1-(5-phospho-D-ribosyl)imidazole-4-carboxamido]succinate + ADP + H+ + phosphate | cytosol | 6.3.2.6 | 1105252.3.1714_10.peg | -

Subsystem: Purine synthesis